Pathway: Base excision repair - Salmonella enterica subsp. enterica serovar Typhimurium DT2
KEGG pathway senr03410
Organism: Salmonella enterica subsp. enterica serovar Typhimurium DT2 (Prokaryotes > Bacteria > Enterobacteria > Salmonella)
Projected from a reference pathway through KEGG orthologs, so not all of it need apply to this organism.
Class: Genetic Information Processing > Replication and repair

Genes:
  nth (STMDT2_13831): endonuclease III [K10773; EC 3.2.2.-, 4.2.99.18]
  ung (STMDT2_25991): Uracil-DNA glycosylase [K03648; EC 3.2.2.27]
  mutY (STMDT2_30051): A/G-specific adenine glycosylase [K03575; EC 3.2.2.31]
  mutM (STMDT2_36121): formamidopyrimidine-DNA glycosylase [K10563; EC 3.2.2.23, 4.2.99.18]
  nei (STMDT2_07111): endonuclease VIII, DNA N-glycosylase with an AP lyase activity [K05522; EC 3.2.2.-, 4.2.99.18]
  alkA (STMDT2_20981): DNA-3-methyladenine glycosidase II [K01247; EC 3.2.2.21]
  tag (STMDT2_35271): 3-methyladenine DNA glycosylase I, constitutive [K01246; EC 3.2.2.20]
  mug (STMDT2_31061): 2 G/U mismatch-specific DNA glycosylase [K03649; EC 3.2.2.28]
  xthA (STMDT2_12351): exodeoxyribonuclease III [K01142; EC 3.1.11.2]
  nfo (STMDT2_21801): Probable endonuclease IV [K01151; EC 3.1.21.2]
  polA (STMDT2_38611): DNA polymerase I [K02335; EC 2.7.7.7]
  recJ (STMDT2_29381): single-stranded DNA-specific exonuclease [K07462; EC 3.1.-.-]
  STMDT2_36251: putative DNA ligase [K01972; EC 6.5.1.2]
  ligA (STMDT2_23901): DNA ligase [K01972; EC 6.5.1.2]
